Transport, extracellular in Homo sapiens (part 26 of 94)
Subsystem of Male whole body metabolic reconstruction, Harvetta. (Digital-Metabolic-Twin-Centre/gpuGEM), a genome-scale metabolic model of Homo sapiens. It holds 17797 reactions and 281 genes.

- D-Fructose [luP] ⇌ D-Fructose [cytosol]. Transport of D-Fructose via Uniport (Pancreas), encoded by SLC2A8 or SLC2A2 or SLC2A7 or SLC2A5 or SLC2A11.
- Glucosamine [extracellular space] ⇌ Glucosamine [cytosol]. Glucosamine Transport (Uniport), encoded by SLC2A1 or SLC2A4 or SLC2A2. MetaNetX MNXR100035.
- Glucosamine [luP] ⇌ Glucosamine [cytosol]. Glucosamine Transport (Uniport) (Pancreas), encoded by SLC2A1 or SLC2A4 or SLC2A2.
- Sodium [extracellular space] + Guanosine [extracellular space] → Sodium [cytosol] + Guanosine [cytosol]. Guanosine Transport in via Sodium Symport, encoded by SLC28A2 or SLC28A3. MetaNetX MNXR100435.
- Hydrogen peroxide [extracellular space] ⇌ Hydrogen peroxide [cytosol]. Hydrogen Peroxide Transport via Diffusion, no gene assigned. MetaNetX MNXR98640.
- Sodium [extracellular space] + L-Homoserine [extracellular space] → Sodium [cytosol] + L-Homoserine [cytosol]. L-Homoserine via Sodium Symport, encoded by SLC7A1 or SLC7A3 or SLC7A2. MetaNetX MNXR100677.
- p-Hydroxyphenylacetic acid [cytosol] ⇌ p-Hydroxyphenylacetic acid [extracellular space]. Hydroxyphenylacetate Transport via Diffusion, no gene assigned. MetaNetX MNXR95054.
- Sodium [extracellular space] + L-Isoleucine [extracellular space] → Sodium [cytosol] + L-Isoleucine [cytosol]. Transport of L-Isoleucine via Sodium Symport, encoded by SLC6A14 or (SLC6A19 and CLTRN) or (SLC6A19 and ACE2). MetaNetX MNXR100823.
- L-Isoleucine [extracellular space] ⇌ L-Isoleucine [cytosol]. Transport of L-Isoleucine via Diffusion, encoded by SLC43A1 or SLC43A2. MetaNetX MNXR100824.
- L-Isoleucine [luP] ⇌ L-Isoleucine [cytosol]. Transport of L-Isoleucine  via Diffusion (Pancreas), encoded by SLC43A1 or SLC43A2.
- L-Isoleucine [cytosol] → L-Isoleucine [bpP]. Transport of L-Isoleucine  via Diffusion (Pancreas), encoded by SLC43A1 or SLC43A2.
- Sodium [extracellular space] + Inosine [extracellular space] → Sodium [cytosol] + Inosine [cytosol]. Transport of Inosine via Sodium Symport, encoded by SLC28A2 or SLC28A3. MetaNetX MNXR100851.
- 1-Acyl-Sn-Glycero-3-Phosphocholine [extracellular space] ⇌ 1-Acyl-Sn-Glycero-3-Phosphocholine [cytosol]. Lysophosphatidylcholine Transport, no gene assigned. MetaNetX MNXR101130.
- D-Maltose [extracellular space] ⇌ D-Maltose [cytosol]. Maltose Transport (Uniport), encoded by SLC2A3. MetaNetX MNXR101364.
- D-Mannose [extracellular space] ⇌ D-Mannose [cytosol]. Mannose Transport (Uniport), encoded by SLC2A1 or SLC2A3 or SLC2A2. MetaNetX MNXR101402.
- Sodium [extracellular space] + D-Mannose [extracellular space] ⇌ Sodium [cytosol] + D-Mannose [cytosol]. D-Mannose Transport via Sodium Symport, encoded by SLC5A10 or SLC5A9. MetaNetX MNXR101404.
- D-Mannose [luP] ⇌ D-Mannose [cytosol]. Mannose Transport (Uniport) (Pancreas), encoded by SLC2A1 or SLC2A3 or SLC2A2.
- Methanol [extracellular space] ⇌ Methanol [cytosol]. Methanol Diffusion, no gene assigned. MetaNetX MNXR101464.
- Methanol [luP] ⇌ Methanol [cytosol]. Methanol Diffusion (Pancreas), no gene assigned.
- Sodium [extracellular space] + L-Methionine [extracellular space] → Sodium [cytosol] + L-Methionine [cytosol]. L-Methionine Transport in via Sodium Symport, encoded by SLC38A1 or SLC6A14 or SLC38A2 or SLC22A5 or (SLC6A19 and CLTRN) or (SLC6A19 and ACE2). MetaNetX MNXR101492.
- L-Methionine [extracellular space] ⇌ L-Methionine [cytosol]. L-Methionine Transport via Diffusion (Extracellular to Cytosol), encoded by SLC43A1 or SLC43A2. MetaNetX MNXR101493.
- L-Methionine [luP] ⇌ L-Methionine [cytosol]. L-Methionine Transport via Diffusion (Extracellular to Cytosol) (Pancreas), encoded by SLC43A1 or SLC43A2.
- L-Methionine [cytosol] → L-Methionine [bpP]. L-Methionine Transport via Diffusion (Extracellular to Cytosol) (Pancreas), encoded by SLC43A1 or SLC43A2.
- Superoxide [cytosol] ⇌ Superoxide [extracellular space]. "Transport of peroxide Anion via Diffusion, Extracellular", no gene assigned. MetaNetX MNXR102089.
- H2O [cytosol] + ATP [cytosol] + Phosphatidylcholine [cytosol] → Hydrogen Ion [cytosol] + ADP [cytosol] + Phosphate [cytosol] + Phosphatidylcholine [extracellular space]. Phosphatidylcholine Transporter, encoded by ABCB4 or ABCB4 or ABCB4 or ABCA1. MetaNetX MNXR102419.
- Sodium [extracellular space] + L-Phenylalanine [extracellular space] → Sodium [cytosol] + L-Phenylalanine [cytosol]. Transport of L-Phenylalanine via Sodium Symport, encoded by (SLC38A2) or (SLC7A3) or (SLC6A14) or (SLC7A2) or (SLC38A1) or (SLC7A1) or (SLC38A4) or ((SLC6A19) and (CLTRN or ACE2)). MetaNetX MNXR102636.
- L-Phenylalanine [extracellular space] ⇌ L-Phenylalanine [cytosol]. Transport of L-Phenylalanine via Diffusion, encoded by SLC16A10 or SLC43A2 or SLC43A1. MetaNetX MNXR102637.
- L-Phenylalanine [luP] ⇌ L-Phenylalanine [cytosol]. Transport of L-Phenylalanine  via Diffusion (Pancreas), encoded by SLC16A10 or SLC43A2 or SLC43A1.
- L-Phenylalanine [cytosol] → L-Phenylalanine [bpP]. Transport of L-Phenylalanine  via Diffusion (Pancreas), encoded by SLC16A10 or SLC43A2 or SLC43A1.
- Propionic acid [extracellular space] → Propionic acid [cytosol]. "Propionate Transport, Diffusion", no gene assigned.
- D-Ribose [extracellular space] ⇌ D-Ribose [cytosol]. Ribose Transport via Diffusion, no gene assigned. MetaNetX MNXR104036.
- D-Ribose [luP] ⇌ D-Ribose [cytosol]. Ribose Transport via DiffusionRibose Transport in via Proton Symporter (Pancreas), no gene assigned.
- R Total 2 Position [extracellular space] ⇌ R Total 2 Position [cytosol]. Rtotal2 Transport, no gene assigned. MetaNetX MNXR104102.
- R Total 2 Position [luP] ⇌ R Total 2 Position [cytosol]. Rtotal2 Transport (Pancreas), no gene assigned.
- Sphingosine 1-phosphate [cytosol] ⇌ Sphingosine 1-phosphate [extracellular space]. Sphingosine-1-Phosphate Transport, no gene assigned. MetaNetX MNXR104490.
- Sodium [extracellular space] + Thymidine [extracellular space] → Sodium [cytosol] + Thymidine [cytosol]. Thymidine Transport in via Sodium Symport, encoded by SLC28A1 or SLC28A1 or SLC28A3. MetaNetX MNXR104819.
- Eicosapentaenoic acid [extracellular space] ⇌ Eicosapentaenoic acid [cytosol]. Fatty Acid Transport via Diffusion, no gene assigned. MetaNetX MNXR104905.
- 3 Sodium [extracellular space] + Thiosulfate [extracellular space] ⇌ 3 Sodium [cytosol] + Thiosulfate [cytosol]. Thiosulfate Transport via Sodium Symport, encoded by SLC13A1. MetaNetX MNXR104967.
- 3 Sodium [luP] + Thiosulfate [luP] ⇌ 3 Sodium [cytosol] + Thiosulfate [cytosol]. Thiosulfate Transport via Sodium Symport (Pancreas), encoded by SLC13A1.
- Sodium [extracellular space] + Uridine [extracellular space] → Sodium [cytosol] + Uridine [cytosol]. Uridine Transport in via Sodium Symport, encoded by SLC28A1 or SLC28A1 or SLC28A3 or SLC28A2. MetaNetX MNXR105167.
- Sodium [extracellular space] + L-Valine [extracellular space] → Sodium [cytosol] + L-Valine [cytosol]. L-Valine Transport in via Sodium Symport, encoded by SLC6A14 or (SLC6A19 and CLTRN) or (SLC6A19 and ACE2). MetaNetX MNXR105189.
- L-Valine [extracellular space] ⇌ L-Valine [cytosol]. L-Valine Transport via Diffusion (Extracellular to Cytosol), encoded by SLC43A1 or SLC43A2. MetaNetX MNXR105190.
- L-Valine [luP] ⇌ L-Valine [cytosol]. L-Valine Transport via Diffusion (Extracellular to Cytosol) (Pancreas), encoded by SLC43A1 or SLC43A2.
- L-Valine [cytosol] → L-Valine [bpP]. L-Valine Transport via Diffusion (Extracellular to Cytosol) (Pancreas), encoded by SLC43A1 or SLC43A2.
- D-Xylitol [extracellular space] ⇌ D-Xylitol [cytosol]. Xylitol Transport via Passive Diffusion, no gene assigned. MetaNetX MNXR105264.
- D-Xylitol [luP] ⇌ D-Xylitol [cytosol]. Xylitol Transport via Passive Diffusion (Pancreas), no gene assigned.
- H2O [endoplasmic reticulum] + ATP [endoplasmic reticulum] + Bilirubin diglucuronide [endoplasmic reticulum] → ADP [endoplasmic reticulum] + Bilirubin diglucuronide [extracellular space] + Hydrogen Ion [endoplasmic reticulum] + Phosphate [endoplasmic reticulum]. ATP-Binding Cassette (ABC) Tcdb:3.A.1.208.9, encoded by ABCC3. MetaNetX MNXR96252.
- Bilirubin diglucuronide [extracellular space] ⇌ Bilirubin diglucuronide [cytosol]. Organic Anion Transporter 5 Utilized Transport, encoded by SLC22A10. MetaNetX MNXR96253.
- H2O [cytosol] + ATP [cytosol] + Bilirubin diglucuronide [cytosol] → Hydrogen Ion [cytosol] + ADP [cytosol] + Phosphate [cytosol] + Bilirubin diglucuronide [extracellular space]. Bilirubin Beta-Diglucuronide Transport Mdr, encoded by ABCC1 or ABCC2 or ABCC3. MetaNetX MNXR96252.
- FAD [extracellular space] ⇌ FAD [cytosol]. Facilitated Diffusion, no gene assigned. MetaNetX MNXR99217.
- Sodium [extracellular space] + Oxoglutaric acid [extracellular space] → Oxoglutaric acid [cytosol] + Sodium [cytosol]. Tcdb:2.A.29.2.4 Tcdb:2.A.29.16.1, encoded by SLC25A19 or SLC25A21. MetaNetX MNXR95660.
- Sodium [extracellular space] + Pantothenic acid [extracellular space] ⇌ Sodium [cytosol] + Pantothenic acid [cytosol]. Active Transport, no gene assigned.
- Sodium [luP] + Pantothenic acid [luP] ⇌ Sodium [cytosol] + Pantothenic acid [cytosol]. Active Transport (Pancreas), no gene assigned.
- Sodium [extracellular space] + Deoxyadenosine [extracellular space] → Sodium [cytosol] + Deoxyadenosine [cytosol]. Concentrative Nucleoside Transporter (Cnt) Tcdb:2.A.41.2.3, encoded by SLC28A1 or SLC28A3. MetaNetX MNXR105433.
- Deoxyadenosine [luP] ⇌ Deoxyadenosine [cytosol]. Deoxyadenosine Transport via Diffusion (Pancreas), encoded by SLC29A2.
- Sodium [extracellular space] + Deoxycytidine [extracellular space] → Sodium [cytosol] + Deoxycytidine [cytosol]. Concentrative Nucleoside Transporter (Cnt) Tcdb:2.A.41.2.3, encoded by SLC28A1 or SLC28A3. MetaNetX MNXR105434.
- Deoxycytidine [luP] ⇌ Deoxycytidine [cytosol]. Deoxycytidine Transport via Diffusion (Pancreas), encoded by SLC29A2.
- Sodium [extracellular space] + Deoxyguanosine [extracellular space] → Sodium [cytosol] + Deoxyguanosine [cytosol]. Concentrative Nucleoside Transporter (Cnt) Tcdb:2.A.41.2.4, encoded by SLC28A2 or SLC28A3. MetaNetX MNXR105435.
- Deoxyguanosine [luP] ⇌ Deoxyguanosine [cytosol]. Deoyguanosine Transport via DiffusionDeoyguanosine Transport in Mitochondria (Pancreas), encoded by SLC29A2.
- Riboflavin [extracellular space] ⇌ Riboflavin [cytosol]. Postulated Transport Reaction, no gene assigned. MetaNetX MNXR104033.
- H2O [cytosol] + ATP [cytosol] + Riboflavin [cytosol] → Hydrogen Ion [cytosol] + ADP [cytosol] + Phosphate [cytosol] + Riboflavin [luP]. Secretion of Riboflavin (Pancreas), encoded by SLC52A2 or SLC52A1.
- H2O [cytosol] + ATP [cytosol] + Riboflavin [cytosol] → Hydrogen Ion [cytosol] + ADP [cytosol] + Phosphate [cytosol] + Riboflavin [bpP]. Secretion of Riboflavin (Pancreas), encoded by SLC52A2 or SLC52A1.
- Riboflavin [bpP] ⇌ Riboflavin [cytosol]. Postulated Transport Reaction (Pancreas), no gene assigned.
- H2O [cytosol] + ATP [cytosol] + Palmitic acid [cytosol] → Hydrogen Ion [cytosol] + ADP [cytosol] + Phosphate [cytosol] + Palmitic acid [extracellular space]. ATP-Binding Cassette (ABC) Tcdb:3.A.1.211.1, encoded by ABCA1. MetaNetX MNXR105487.
- H2O [cytosol] + ATP [cytosol] + Oleic acid [cytosol] → Hydrogen Ion [cytosol] + ADP [cytosol] + Phosphate [cytosol] + Oleic acid [extracellular space]. ATP-Binding Cassette (ABC) Tcdb:3.A.1.211.1, encoded by ABCA1. MetaNetX MNXR105488.
- H2O [cytosol] + ATP [cytosol] + Tetracosanoic acid [cytosol] → Hydrogen Ion [cytosol] + ADP [cytosol] + Phosphate [cytosol] + Tetracosanoic acid [extracellular space]. ATP-Binding Cassette (ABC) Tcdb:3.A.1.211.1, encoded by ABCA1. MetaNetX MNXR105494.
- H2O [cytosol] + ATP [cytosol] + Capric acid [cytosol] → Hydrogen Ion [cytosol] + ADP [cytosol] + Phosphate [cytosol] + Capric acid [extracellular space]. ATP-Binding Cassette (ABC) Tcdb:3.A.1.211.1, encoded by ABCA1. MetaNetX MNXR105498.
- Estrone sulfate [extracellular space] ⇌ Estrone sulfate [cytosol]. Organic Anion Transporter 5 Utilized Transport, encoded by SLC22A10. MetaNetX MNXR106234.
- Sodium [extracellular space] + Deoxyuridine [extracellular space] → Sodium [cytosol] + Deoxyuridine [cytosol]. Concentrative Nucleoside Transporter (Cnt) Tcdb:2.A.41.2.3, encoded by SLC28A1 or SLC28A3. MetaNetX MNXR106295.
- Sodium [extracellular space] + Deoxyinosine [extracellular space] → Sodium [cytosol] + Deoxyinosine [cytosol]. Concentrative Nucleoside Transporter (Cnt) Tcdb:2.A.41.2.4, encoded by SLC28A2 or SLC28A3. MetaNetX MNXR106296.
- Deoxyinosine [luP] ⇌ Deoxyinosine [cytosol]. Deoxyinosine Transport via Diffusion (Pancreas), encoded by SLC29A2.
- H2O [cytosol] + ATP [cytosol] + 2 Sodium [extracellular space] + Ascorbic acid [extracellular space] → Hydrogen Ion [cytosol] + ADP [cytosol] + Phosphate [cytosol] + 2 Sodium [cytosol] + Ascorbic acid [cytosol]. Transport of L-Ascorbate by Svct1 Or Svct2 Transporter, encoded by SLC23A1 or SLC23A2. MetaNetX MNXR96046.
- 2 Sodium [extracellular space] + Adenosine [extracellular space] → 2 Sodium [cytosol] + Adenosine [cytosol]. Adenosine Transport (1:2 Na/Adn Symport), encoded by SLC28A3.
- H2O + Cholesterol Ester → Hydrogen Ion + Cholesterol + R Total in the extracellular space. Hydrolysis of Cholesterol Ester by Cholesterol Esterase, encoded by LIPA.
- R Total [extracellular space] ⇌ R Total [cytosol]. Rtotal Transport, no gene assigned. MetaNetX MNXR104110.
- R Total [luP] ⇌ R Total [cytosol]. Rtotal Transport (Pancreas), no gene assigned.
- ATP [cytosol] + CoA [cytosol] + R Total [extracellular space] → AMP [cytosol] + Pyrophosphate [cytosol] + R Total Coenzyme A [cytosol]. Uptake of Rtotal, encoded by SLC27A4. MetaNetX MNXR104109.
- Cholesterol [extracellular space] ⇌ Cholesterol [cytosol]. Vesicular Transport, no gene assigned.
- H2O [cytosol] + ATP [cytosol] + Cholesterol [cytosol] → Hydrogen Ion [cytosol] + ADP [cytosol] + Phosphate [cytosol] + Cholesterol [extracellular space]. Cholesterol Efflux (ATP Depedent), encoded by STARD3. MetaNetX MNXR96713.
- 2 Sodium [extracellular space] + Cytidine [extracellular space] → 2 Sodium [cytosol] + Cytidine [cytosol]. Cytidine Transport (1:2 Na/Cytd Symport), encoded by SLC28A3.
- 2 Sodium [extracellular space] + Guanosine [extracellular space] → 2 Sodium [cytosol] + Guanosine [cytosol]. Guanosine Transport in via Sodium (1:2) Symport, encoded by SLC28A3.
- 2 Sodium [extracellular space] + Inosine [extracellular space] → 2 Sodium [cytosol] + Inosine [cytosol]. Inosine Transport in via Sodium (1:2) Symport, encoded by SLC28A3.
- ATP [cytosol] + CoA [cytosol] + R Total 2 Position [extracellular space] → AMP [cytosol] + Pyrophosphate [cytosol] + R Total 2 Coenzyme A [cytosol]. Uptake of Rtotal2, encoded by SLC27A4. MetaNetX MNXR104101.
- 2 Sodium [extracellular space] + Thymidine [extracellular space] → 2 Sodium [cytosol] + Thymidine [cytosol]. Thymidine Transport (1:2 Na/Thymd Symport), encoded by SLC28A3.
- 2 Sodium [extracellular space] + Uridine [extracellular space] → 2 Sodium [cytosol] + Uridine [cytosol]. Transport of Uridine via Sodium Symport (1:2), encoded by SLC28A3.
- 2 Sodium [extracellular space] + Pyroglutamic acid [extracellular space] ⇌ 2 Sodium [cytosol] + Pyroglutamic acid [cytosol]. Transport of 5-Oxoprolinate, no gene assigned. MetaNetX MNXR95092.
- 2 Sodium [luP] + Pyroglutamic acid [luP] ⇌ 2 Sodium [cytosol] + Pyroglutamic acid [cytosol]. Transport of 5-Oxoprolinate (Pancreas), no gene assigned.
- Sodium [extracellular space] + Glyceraldehyde [extracellular space] ⇌ Sodium [cytosol] + Glyceraldehyde [cytosol]. Transport of Glyceraldehyde, no gene assigned.
- O-Phosphoethanolamine [extracellular space] ⇌ O-Phosphoethanolamine [cytosol]. Transport of Ethanolamine Phosphate, no gene assigned.
- Glycerophosphocholine [extracellular space] ⇌ Glycerophosphocholine [cytosol]. Transport of Glycerophosphocholine, no gene assigned. MetaNetX MNXR2436.
- Uridine diphosphate glucuronic acid [extracellular space] ⇌ Uridine diphosphate glucuronic acid [cytosol]. Transport of UDP-Glucuronate, no gene assigned.
- Inosinic acid [extracellular space] ⇌ Inosinic acid [cytosol]. Transport of IMP, no gene assigned.
- Nicotinic acid mononucleotide [extracellular space] ⇌ Nicotinic acid mononucleotide [cytosol]. Transport of Nicotinate D-Ribonucleotide, no gene assigned.
- Orotidylic acid [extracellular space] ⇌ Orotidylic acid [cytosol]. Transport of Orotidylic Acid, no gene assigned.
- H2O [cytosol] + ATP [cytosol] + Estrone sulfate [extracellular space] → Hydrogen Ion [cytosol] + ADP [cytosol] + Phosphate [cytosol] + Estrone sulfate [cytosol]. Estrone-Sulphate Transport by ABCa8, encoded by ABCA8.
- H2O [extracellular space] + Glycerol [extracellular space] ⇌ H2O [cytosol] + Glycerol [cytosol]. Water And Glycerol Transport by Aqp, encoded by AQP3 or AQP7 or AQP9 or AQP10.
- Glycerol [luP] ⇌ Glycerol [cytosol]. Difussion of Glycerol Accross the Brush Border Membrane (Pancreas), no gene assigned.
- Vitamin A [extracellular space] → Vitamin A [cytosol]. Retinol Trasnport by Stra6, encoded by (RBP4 and STRA6 and RBP1) or (RBP4 and STRA6 and RBP2). MetaNetX MNXR104012.
- NADH + CO2 + Ammonia + "5,10-Methylene-THF" → NAD + Glycine + Tetrahydrofolic acid in the mitochondrion. Glycine Synthase (Ec 2.1.2.10), encoded by AMT.
- Glycerol 2-Phosphate ⇌ Glycerol 3-phosphate in the cytosol. Formation of Glycerol-3-Phosphate, no gene assigned.
- Glycerol 3-phosphate [luP] ⇌ Glycerol 3-phosphate [cytosol]. Transport of Glycerophosphoric Acid (Pancreas), no gene assigned.
- Sodium [cytosol] + Linoleyl carnitine [cytosol] ⇌ Sodium [extracellular space] + Linoleyl carnitine [extracellular space]. "Transport of Linoleyl Carnitine, Sodium Symport", no gene assigned.
- Sodium [cytosol] + Dihydrouracil [cytosol] ⇌ Sodium [extracellular space] + Dihydrouracil [extracellular space]. "Transport of 5, 6-Dihydrouracil, Sodium Symport ", no gene assigned.
- 7-Dehydrocholesterol [cytosol] ⇌ 7-Dehydrocholesterol [extracellular space]. "Transport of Cholesta-5, 7-Dien-3Beta-Ol, Diffusion", no gene assigned.
- Allantoin [cytosol] ⇌ Allantoin [extracellular space]. Transport of Allantoin (EC 3.1.1.4), no gene assigned.
- H2O [cytosol] + ATP [cytosol] + Lithocholic acid [cytosol] → Hydrogen Ion [cytosol] + ADP [cytosol] + Phosphate [cytosol] + Lithocholic acid [extracellular space]. "Transport of Lithocholate, Active Transport", encoded by ABCB11 or ABCC3 or ABCC11.
- Sodium [cytosol] + Lithocholic acid [cytosol] ⇌ Sodium [extracellular space] + Lithocholic acid [extracellular space]. "Transport of Lithocholate, Sodium Symport", encoded by SLC10A1.
- H2O [cytosol] + ATP [cytosol] + Deoxycholic acid [cytosol] → Hydrogen Ion [cytosol] + ADP [cytosol] + Phosphate [cytosol] + Deoxycholic acid [extracellular space]. Transport of Deoxycholate, encoded by ABCB11 or ABCC3 or ABCC11.
- H2O [cytosol] + ATP [cytosol] + Taurodeoxycholic acid [cytosol] → Hydrogen Ion [cytosol] + ADP [cytosol] + Phosphate [cytosol] + Taurodeoxycholic acid [extracellular space]. Transport of Taurodeoxycholate, encoded by ABCB11 or ABCC3 or ABCC11.
- "9,10-Epoxyoctadecenoic acid" [cytosol] ⇌ "9,10-Epoxyoctadecenoic acid" [extracellular space]. "Transport of 9 (10)-Epome, Diffusion", no gene assigned.
- H2O [cytosol] + ATP [cytosol] + "Cholestane-3,7,12,24,25-pentol" [cytosol] → Hydrogen Ion [cytosol] + ADP [cytosol] + Phosphate [cytosol] + "Cholestane-3,7,12,24,25-pentol" [extracellular space]. "Transport of 5Beta-Cholestane-3Alpha, 7Alpha, 12Alpha, 24S, 25-Pentol, Active Transport", encoded by ABCB11 or ABCC3 or ABCC11.
- N-Acetyl-L-Asparagine [cytosol] ⇌ N-Acetyl-L-Asparagine [extracellular space]. Transport of N-Acetyl-L-Asparagine, no gene assigned.
- Glycolic acid [cytosol] ⇌ Glycolic acid [extracellular space]. Diffusion of Glycolate, no gene assigned.
- Homogentisic acid [cytosol] ⇌ Homogentisic acid [extracellular space]. Transport of Homogentisate, no gene assigned.
- Hexanoyl-CoA [cytosol] ⇌ Hexanoyl-CoA [extracellular space]. "Transport of Hexanoate, Cytosol", no gene assigned.
- Indoleacetic acid [cytosol] ⇌ Indoleacetic acid [extracellular space]. Transport of Indole-3-Acetate, no gene assigned.
- Mevalonic acid [cytosol] ⇌ Mevalonic acid [extracellular space]. Transport of (R)-Mevalonate, no gene assigned.
- Prostaglandin I2 ⇌ 15-Keto-Prostaglandin F2A in the cytosol. Formation of Prostaglandin I2, no gene assigned.
- Trehalose [extracellular space] ⇌ Trehalose [cytosol]. "Transport of Trehalose, Reversible", no gene assigned.
- Trehalose [luP] ⇌ Trehalose [cytosol]. Transport of Trehalose, Reversible (Pancreas), no gene assigned.
- Maltotetraose [extracellular space] ⇌ Maltotetraose [cytosol]. "Transport of Maltotetraose, Reversible", no gene assigned.
- L-Prolinylglycine [cytosol] ⇌ L-Prolinylglycine [extracellular space]. Transport of Prolylglycine, no gene assigned.
- L-Acetylcarnitine [extracellular space] ⇌ L-Acetylcarnitine [cytosol]. Transport of Acetyl Carnitine, no gene assigned.
- L-Palmitoylcarnitine [extracellular space] ⇌ L-Palmitoylcarnitine [cytosol]. Transport of L-Palmitoylcarnitine, no gene assigned.
- "GlcNac-Alpha-1,4-Core 1" [cytosol] ⇌ "GlcNac-Alpha-1,4-Core 1" [extracellular space]. Extracellular Transport of gncore 1, no gene assigned.
- "GlcNac-Alpha-1,4-Core 2" [cytosol] ⇌ "GlcNac-Alpha-1,4-Core 2" [extracellular space]. Extracellular Transport of gncore 2, no gene assigned.
- Menaquinone-7 [cytosol] ⇌ Menaquinone-7 [extracellular space]. Menaquinone Secretion/ Uptake (Menaquinone 7), no gene assigned.
- Dodecanoic acid [cytosol] ⇌ Dodecanoic acid [extracellular space]. Transport of Laurate into Extracellular Space (EC 3.1.1.34), encoded by SLC27A2.
- F1Alpha [extracellular space] ⇌ F1Alpha [compartment l]. "Transport of F1Alpha, Lysosomal", no gene assigned.
- F1Alpha [luP] ⇌ F1Alpha [compartment l]. Transport of F1Alpha, LysosomalTransport of F1Alpha, Golgi Apparatus (Pancreas), no gene assigned.
- "Phosphorylase-Limit Dextrin (Glycogenin-1,6{4[1,4-Glc], 4[1,4-Glc]})" [cytosol] ⇌ "Phosphorylase-Limit Dextrin (Glycogenin-1,6{4[1,4-Glc], 4[1,4-Glc]})" [extracellular space]. Transport of Phosphorylase-Limit Dextrin, no gene assigned.
- H2O [cytosol] + ATP [cytosol] + "3a,7a-Dihydroxycoprostanic acid" [cytosol] → Hydrogen Ion [cytosol] + ADP [cytosol] + Phosphate [cytosol] + "3a,7a-Dihydroxycoprostanic acid" [extracellular space]. "Transport of 3Alpha, 7Alpha-Dihydroxy-5Beta-Cholestanate, Active Transport", encoded by ABCB11 or ABCC3 or ABCC11.
- Sodium [cytosol] + "3a,7a-Dihydroxycoprostanic acid" [cytosol] ⇌ Sodium [extracellular space] + "3a,7a-Dihydroxycoprostanic acid" [extracellular space]. "Transport of 3Alpha, 7Alpha-Dihydroxy-5Beta-Cholestanate, Sodium Symport", no gene assigned.
- H2O [cytosol] + ATP [cytosol] + "3a,7a,12a-Trihydroxy-5b-cholestanoic acid" [cytosol] → Hydrogen Ion [cytosol] + ADP [cytosol] + Phosphate [cytosol] + "3a,7a,12a-Trihydroxy-5b-cholestanoic acid" [extracellular space]. "Transport of 3Alpha, 7Alpha, 12Alpha-Trihydroxy-5Beta-Cholestanoate, Active Transport", encoded by ABCB11 or ABCC3 or ABCC11.
- Sodium [cytosol] + "3a,7a,12a-Trihydroxy-5b-cholestanoic acid" [cytosol] ⇌ Sodium [extracellular space] + "3a,7a,12a-Trihydroxy-5b-cholestanoic acid" [extracellular space]. "Transport of 3Alpha, 7Alpha, 12Alpha-Trihydroxy-5Beta-Cholestanoate, Sodium Symport", no gene assigned.
- H2O [cytosol] + ATP [cytosol] + "3 alpha,7 alpha,26-Trihydroxy-5beta-cholestane" [cytosol] → Hydrogen Ion [cytosol] + ADP [cytosol] + Phosphate [cytosol] + "3 alpha,7 alpha,26-Trihydroxy-5beta-cholestane" [extracellular space]. "Transport of 5Beta-Cholestane-3Alpha, 7Alpha, 26-Triol, Active Transport", encoded by ABCB11 or ABCC3 or ABCC11.
- Sodium [cytosol] + "3 alpha,7 alpha,26-Trihydroxy-5beta-cholestane" [cytosol] ⇌ Sodium [extracellular space] + "3 alpha,7 alpha,26-Trihydroxy-5beta-cholestane" [extracellular space]. "Transport of 5Beta-Cholestane-3Alpha, 7Alpha, 26-Triol, Sodium Symport", encoded by SLC10A1.
- H2O [cytosol] + ATP [cytosol] + 7a-Hydroxy-cholestene-3-one [cytosol] → Hydrogen Ion [cytosol] + ADP [cytosol] + Phosphate [cytosol] + 7a-Hydroxy-cholestene-3-one [extracellular space]. "Transport of 7Alpha-Hydroxycholest-4-En-3-One, Active Transport", encoded by ABCB11 or ABCC3 or ABCC11.
- Sodium [cytosol] + 7a-Hydroxy-cholestene-3-one [cytosol] ⇌ Sodium [extracellular space] + 7a-Hydroxy-cholestene-3-one [extracellular space]. "Transport of 7Alpha-Hydroxycholest-4-En-3-One, Sodium Symport", no gene assigned.
- H2O [cytosol] + ATP [cytosol] + 7-Ketolithocholate [cytosol] → Hydrogen Ion [cytosol] + ADP [cytosol] + Phosphate [cytosol] + 7-Ketolithocholate [extracellular space]. "Transport of 7-Ketolithocholate, Active Transport", encoded by ABCB11 or ABCC3 or ABCC11.
- Sodium [cytosol] + 7-Ketolithocholate [cytosol] ⇌ Sodium [extracellular space] + 7-Ketolithocholate [extracellular space]. "Transport of 7-Ketolithocholate, Sodium Symport", encoded by SLC10A1.
- CO2 [extracellular space] ⇌ CO2 [cytosol]. CO2 Transporter via Diffusion, no gene assigned. MetaNetX MNXR96810.
- H2O [extracellular space] ⇌ H2O [cytosol]. H2O Transport via Diffusion, no gene assigned. MetaNetX MNXR98641.
- Oxygen [extracellular space] ⇌ Oxygen [cytosol]. O2 Transport (Diffusion), no gene assigned. MetaNetX MNXR102090.
- Pyridoxine [extracellular space] ⇌ Pyridoxine [cytosol]. Transport of Pyridoxine via Diffusion, no gene assigned. MetaNetX MNXR103364.
- Pyridoxine [luP] ⇌ Pyridoxine [cytosol]. Transport of Pyridoxine via Diffusion (Pancreas), no gene assigned.
- Pyridoxal [extracellular space] ⇌ Pyridoxal [cytosol]. Transport of Pyridoxal, no gene assigned. MetaNetX MNXR103370.
- Pyridoxal [luP] ⇌ Pyridoxal [cytosol]. Transport of Pyridoxal (Pancreas), no gene assigned.
- Pyridoxamine [extracellular space] ⇌ Pyridoxamine [cytosol]. Transport of Pyridoxamine via Diffusion, no gene assigned. MetaNetX MNXR103358.
- Pyridoxamine [luP] ⇌ Pyridoxamine [cytosol]. Transport of Pyridoxamine via Diffusion (Pancreas), no gene assigned.
- Ethanol [extracellular space] ⇌ Ethanol [cytosol]. Ethanol Reversible Transport, no gene assigned. MetaNetX MNXR97980.
- Ethanol [luP] ⇌ Ethanol [cytosol]. Transport of Ethanol, Reversible, PeroxisomalEthanol Reversible Transport (Pancreas), no gene assigned.
- Menaquinone-8 [cytosol] ⇌ Menaquinone-8 [extracellular space]. Menaquinone Secretion/ Uptake (Menaquinone 8), no gene assigned.
- 2-Hydroxy-3-Methyl-Valerate [cytosol] ⇌ 2-Hydroxy-3-Methyl-Valerate [extracellular space]. Transport of 2-Hydroxy-3-Methyl-Valerate, no gene assigned.
- Glucaric acid [extracellular space] ⇌ Glucaric acid [cytosol]. Transport by Glut-5 Transporter into Extracellular Space, encoded by SLC2A5.
- Glucaric acid [luP] ⇌ Glucaric acid [cytosol]. Transport by Glut-5 Transporter into Extracellular Space (Pancreas), encoded by SLC2A5.
- Sodium [extracellular space] + Selenomethionine [extracellular space] → Sodium [cytosol] + Selenomethionine [cytosol]. Transport in via Sodium Symport into Extracellular Space, encoded by SLC38A1 or SLC6A14 or SLC38A2 or SLC22A5 or (SLC6A19 and CLTRN) or (SLC6A19 and ACE2).
- Selenomethionine [extracellular space] ⇌ Selenomethionine [cytosol]. Assumed Passive Diffusion into Extracellular Space, no gene assigned.
- "5,10-Methylene-THF" [extracellular space] → "5,10-Methylene-THF" [cytosol]. Transport by Folr into Extracellular Space, encoded by FOLR1 or FOLR2 or FOLR3.
- H2O [cytosol] + ATP [cytosol] + Sphingosine 1-phosphate [cytosol] → Hydrogen Ion [cytosol] + ADP [cytosol] + Phosphate [cytosol] + Sphingosine 1-phosphate [extracellular space]. Export Mediated by ATP Binding Cassette (ABC) Transporters, encoded by ABCC1 or ABCA1.
- "3,4-Dihydroxymandelic acid" [cytosol] ⇌ "3,4-Dihydroxymandelic acid" [extracellular space]. "3, 4-Dihydroxymandelate Transport, Cytosol", encoded by SLC22A8 or SLC22A6.
- Succinic acid semialdehyde [cytosol] ⇌ Succinic acid semialdehyde [extracellular space]. "Transport of Succinic Semialdehyde, Extracellular Space", no gene assigned.
- Porphobilinogen [cytosol] ⇌ Porphobilinogen [extracellular space]. Assumed Passive Diffusion into Extracellular Space, no gene assigned.
- S-Adenosylmethioninamine [cytosol] ⇌ S-Adenosylmethioninamine [extracellular space]. Assumed Passive Diffusion into Extracellular Space, no gene assigned.
- Sphinganine [extracellular space] ⇌ Sphinganine [cytosol]. Passive Diffusion into Extracellular Space, no gene assigned.
- "Fructose 1,6-bisphosphate" [cytosol] ⇌ "Fructose 1,6-bisphosphate" [extracellular space]. Transport to Extracellular Space, no gene assigned.
- Norsalsolinol [cytosol] ⇌ Norsalsolinol [extracellular space]. "Transport of 6, 7-Dihydroxy-1, 2, 3, 4-Tetrahydroisoquinoline", no gene assigned.
- Ganglioside Gm1 [extracellular space] → Ganglioside Gm1 [compartment l]. Ganglioside Gm1 Endocytosis, no gene assigned.
- Caproate (6:0) [extracellular space] ⇌ Caproate (6:0) [cytosol]. HMR_0167, encoded by SLC27A6 or FABP3 or SLC27A1 or CD36 or SLC27A3 or FABP2 or FABP1 or FABP7 or FABP5 or SLC27A4 or FABP6 or FABP4 or FABP12 or FABP9.
- D-Serine [extracellular space] → D-Serine [cytosol]. HMR_9191 (EC 1.2.1.36), encoded by SLC7A10 or SLC3A2.
- Secalciferol [cytosol] → Secalciferol [luP]. 24, 25-Dihydroxyvitamin D3 Transport from Cytoplasm24, 25-Dihydroxyvitamin D3 Transport from Mitochondria (Pancreas), no gene assigned.
- Calcidiol [cytosol] → Calcidiol [luP]. 25-Hydroxyvitamin D3 Transport from Cytoplasm25-Hydroxyvitamin D3 Transport in Mitochondria (Pancreas), no gene assigned.
- 2-Hydroxy-Glutarate [cytosol] → 2-Hydroxy-Glutarate [luP]. Transport of 2-Hydroxy-Glutarate, Extracellular (Pancreas), no gene assigned.
- 2-Methyl-3-Hydroxy-Valerate [cytosol] → 2-Methyl-3-Hydroxy-Valerate [luP]. Transport of 2-Methyl-3-Hydroxy-Valerate (Pancreas), no gene assigned.
- "3,4-Dihydroxybenzeneacetic acid" [cytosol] ⇌ "3,4-Dihydroxybenzeneacetic acid" [luP]. (3, 4-Dihydroxyphenyl)Acetate (Dopac) Transport, Cytosol (Pancreas), encoded by SLC22A8 or SLC22A6.
- 3-Methyl-2-Oxovaleric Acid [luP] ⇌ 3-Methyl-2-Oxovaleric Acid [cytosol]. Transport of 3-Methyl-2-Oxopentanoate (Pancreas), no gene assigned.
- Vanillylmandelic acid [cytosol] → Vanillylmandelic acid [luP]. Transport 3-Methoxy-4-Hydroxymandelate, Extracellular (Pancreas), no gene assigned.
- 4-Hydroxybenzoic acid [cytosol] → 4-Hydroxybenzoic acid [luP]. Transport of 4-Hydroxybenzoate, Extracellular Space (Pancreas), no gene assigned.
- Acetaldehyde [luP] ⇌ Acetaldehyde [cytosol]. Acetaldehyde Mitochondrial DiffusionAcetaldehyde Reversible Transport, Endoplasmatic ReticulumAcetaldehyde Peroxisomal DiffusionAcetaldehyde Reversible Transport (Pancreas), no gene assigned.
- N-Acetylgalactosamine [cytosol] → N-Acetylgalactosamine [luP]. N-Acetylgalactosamine Export (Pancreas), no gene assigned.
- N-Acetylneuraminic acid [cytosol] → N-Acetylneuraminic acid [luP]. N-Acetylneuraminate Export (Pancreas), no gene assigned.
- Adenine [luP] ⇌ Adenine [cytosol]. Adenine Reversible Transport, Cytosol (Pancreas), encoded by SLC29A2.
- Allantoin [cytosol] ⇌ Allantoin [luP]. Transport of Allantoin (Pancreas), no gene assigned.
- S-Adenosylmethionine [cytosol] ⇌ S-Adenosylmethionine [luP]. S-Adenosyl-L-Methionine Reversible Transport, MitochondrialDiffusion of S-Adenosyl-L-MethionineTransport of S-Adenosyl-L-Methionine, Paracellular Transport (Pancreas), encoded by SLC25A26 or SLC25A26 or SLC25A26.
- 5-S-Cysteinyldopa [cytosol] ⇌ 5-S-Cysteinyldopa [luP]. Transport of 5-S-Cysteinyldopa (Pancreas), no gene assigned.
- H2O [cytosol] + ATP [cytosol] + "9,10-DHOME" [cytosol] → Hydrogen Ion [cytosol] + ADP [cytosol] + Phosphate [cytosol] + "9,10-DHOME" [luP]. Transport (ATP-Dependent) into Extracellular Space (Pancreas), no gene assigned.
- H2O [cytosol] + ATP [cytosol] + 5-S-Glutathionyl-L-Dopa [cytosol] → Hydrogen Ion [cytosol] + ADP [cytosol] + Phosphate [cytosol] + 5-S-Glutathionyl-L-Dopa [luP]. Transport of 5-S-Glutathionyl-L-Dopa (Pancreas), encoded by RALBP1 or ABCC1.
- H2O + Cholesterol Ester → Hydrogen Ion + Cholesterol + R Total in the luP. Hydrolysis of Cholesterol Ester by Cholesterol Esterase (Pancreas), encoded by LIPA.
- Sodium [luP] + Choline [luP] ⇌ Sodium [cytosol] + Choline [cytosol]. Choline, Sodium Symport (Pancreas), encoded by SLC5A7.
- Choline [luP] ⇌ Choline [cytosol]. Choline Uniport (Pancreas), encoded by SLC22A2 or SLC22A5 or SLC22A2.
- Core 4 [Golgi apparatus] → Core 4 [luP]. Core4 (Mucin O-Glycan) Export (Pancreas), no gene assigned.
- Core 5 [Golgi apparatus] → Core 5 [luP]. Core5 (Mucin O-Glycan) Export (Pancreas), no gene assigned.
- Core 7 [Golgi apparatus] → Core 7 [luP]. Core7 (Mucin O-Glycan) Export (Pancreas), no gene assigned.
- Core 8 [Golgi apparatus] → Core 8 [luP]. Core8 (Mucin O-Glycan) Export (Pancreas), no gene assigned.
- L-Carnitine [luP] ⇌ L-Carnitine [cytosol]. L-Carnitine Reversible TransportL-Carnitine Outward Transport (H+ Antiport)L-Carnitine Transport Out of Mitochondria via DiffusionL-Carnitine Inward Transport by Na+ SymportCarnitine Transport Peroxisome to Mitochondria (Pancreas), encoded by SLC22A5.
- Chondroitin Sulfate A (GalNac4S-Glca) Proteoglycan [Golgi apparatus] → Chondroitin Sulfate A (GalNac4S-Glca) Proteoglycan [luP]. Chondroitin Sulfate A Transport, Golgi to ExtracellularChondroitin Sulfate A Transport, Extracellular to Lysosome (Pancreas), no gene assigned.
- Chondroitin Sulfate B / Dermatan Sulfate (Idoa2S-GalNac4S) Proteoglycan [Golgi apparatus] → Chondroitin Sulfate B / Dermatan Sulfate (Idoa2S-GalNac4S) Proteoglycan [luP]. Chondroitin Sulfate B Transport, Golgi to ExtracellularChondroitin Sulfate B Transport, Extracellular to Lysosome (Pancreas), no gene assigned.
- Chondroitin Sulfate C (GalNac6S-Glca) Proteoglycan [Golgi apparatus] → Chondroitin Sulfate C (GalNac6S-Glca) Proteoglycan [luP]. Chondroitin Sulfate C Transport, Golgi to ExtracellularChondroitin Sulfate C Transport, Extracellular to Lysosome (Pancreas), no gene assigned.
- Ubiquinone-1 [luP] ⇌ Ubiquinone-1 [cytosol]. Transport of Q10 (Pancreas), no gene assigned.
- Dodecanoic acid [cytosol] ⇌ Dodecanoic acid [luP]. Transport of Laurate into Extracellular Space (Pancreas), encoded by SLC27A2.
- Dihydroxyacetone phosphate [luP] ⇌ Dihydroxyacetone phosphate [cytosol]. Transport of Dihydroxyacetone Phosphate (Pancreas), no gene assigned.
- Deoxyribose [luP] ⇌ Deoxyribose [cytosol]. Transport of Deoxyribose  via Diffusion (Pancreas), no gene assigned.
- Disialyl-T Antigen [Golgi apparatus] → Disialyl-T Antigen [luP]. Dst_Antigen (Mucin O-Glycan) Export (Pancreas), no gene assigned.
- H2O [cytosol] + ATP [cytosol] + "Trans,Cis,Cis-2,11,14-Eicosatrienoic Acid" [cytosol] → Hydrogen Ion [cytosol] + ADP [cytosol] + Phosphate [cytosol] + "Trans,Cis,Cis-2,11,14-Eicosatrienoic Acid" [luP]. Transport of Trans, Cis, Cis-2, 11, 14-Eicosatrienoic Acid (Pancreas), no gene assigned.
- H2O [cytosol] + ATP [cytosol] + Estriol [cytosol] → Hydrogen Ion [cytosol] + ADP [cytosol] + Phosphate [cytosol] + Estriol [luP]. Transport of Estriol (Pancreas), no gene assigned.
- Ethanolamine [luP] ⇌ Ethanolamine [cytosol]. Ethanolamine Transport via Diffusion, Extracellular (Pancreas), no gene assigned.
- Sodium [cytosol] + Palmitic acid [cytosol] ⇌ Sodium [luP] + Palmitic acid [luP]. Fatty Acid Electroneutral Transport (Pancreas), encoded by SLC27A1 or SLC27A4 or SLC27A1 or SLC27A3.
- Sodium [cytosol] + Oleic acid [cytosol] ⇌ Sodium [luP] + Oleic acid [luP]. Fatty Acid Electroneutral Transport (Pancreas), encoded by SLC27A1 or SLC27A1.
- Fe3+ [cytosol] → Fe3+ [luP]. Transport of Ferrous Iron into Blood (Pancreas), encoded by SLC40A1.
- D-Glucose [endoplasmic reticulum] → D-Glucose [luP]. Glucose Transport via Membrane Vesicle (Pancreas), no gene assigned.
- Gluconic acid [cytosol] ⇌ Gluconic acid [luP]. Assumed Passive Diffusion into Extracellular Space (Pancreas), no gene assigned.
- D-Glucuronic acid [luP] ⇌ D-Glucuronic acid [cytosol]. Transport of D-Glucuronate (Pancreas), no gene assigned.
- Glycolic acid [cytosol] ⇌ Glycolic acid [luP]. Diffusion of Glycolate (Pancreas), no gene assigned.
- Glycylproline [cytosol] ⇌ Glycylproline [luP]. Transport of Glycylproline (Pancreas), no gene assigned.
- H2O [cytosol] + ATP [cytosol] + Oxidized glutathione [cytosol] → Hydrogen Ion [cytosol] + ADP [cytosol] + Phosphate [cytosol] + Oxidized glutathione [luP]. Oxidized Glutathione Irreversible Active Transport (Rbc) (Pancreas), no gene assigned.
- Guanine [luP] ⇌ Guanine [cytosol]. Transport of Guanine (Pancreas), encoded by SLC29A2.
- Hydrogen peroxide [luP] ⇌ Hydrogen peroxide [cytosol]. Hydrogen Peroxide Transport via DiffusionHydrogen Peroxide Lysosomal Transport via DiffusionHydrogen Peroxide Mitochondrial TransportHydrogen Peroxide Nuclear TransportHydrogen Peroxide Peroxisomal Transport via Diffusion (Pancreas), no gene assigned.
- H2O [luP] ⇌ H2O [cytosol]. H2O Endoplasmic Reticulum TransportH2O Transport, Golgi ApparatusH2O Transport, LysosomalH2O Transport, MitochondrialH2O Transport, NuclearH2O Transport, PeroxisomalH2O Transport via Diffusion (Pancreas), no gene assigned.
- Dolichol-20 [cytosol] → Dolichol-20 [luP]. HMR_9720 (Pancreas), no gene assigned.
- p-Hydroxyphenylacetic acid [cytosol] ⇌ p-Hydroxyphenylacetic acid [luP]. Hydroxyphenylacetate Transport via Diffusion (Pancreas), no gene assigned.
- Heparan Sulfate Proteoglycan [Golgi apparatus] → Heparan Sulfate Proteoglycan [luP]. Heparan Sulfate Transport, Golgi to ExtracellularHeparan Sulfate Transport, Extracellular to Lysosome (Pancreas), no gene assigned.
- Hexanoate (N-C6:0) [cytosol] ⇌ Hexanoate (N-C6:0) [luP]. Transport of Hexanoate (N-C6:0), Extracellular (Pancreas), no gene assigned.
- Hypoxanthine [luP] ⇌ Hypoxanthine [cytosol]. Hypoxanthine Transport (Pancreas), encoded by SLC29A2.
- Iduronic acid [luP] ⇌ Iduronic acid [cytosol]. Transport of L-Iduronate (Pancreas), no gene assigned.
- Indoleacetic acid [cytosol] ⇌ Indoleacetic acid [luP]. Transport of Indole-3-Acetate (Pancreas), no gene assigned.